De Novo Triacylglycerol Biosynthesis TG(i-22:0/i-17:0/i-19:0) (SMP0042271, PW043175)

Organism: Homo sapiens
Category: Metabolic

Summary
A triglyceride (TG, triacylglycerol, TAG, or triacylglyceride) is an ester derived from glycerol and three fatty acids. Triglycerides are the main constituents of body fat in humans and other animals, as well as vegetable fat. They are also present in the blood to enable the bidirectional transference of adipose fat and blood glucose from the liver, and are a major component of human skin oils. (Wikipedia) De novo biosynthesis of triglycerides is also known as the phosphatidic acid pathway, and it is mainly associated with the liver and adipose tissue. All membrane-localized enzymes are coloured dark green in the image. First, dihydroxyacetone phosphate (or glycerone phosphate) from glycolysis is used by the cytosolic enzyme glycerol-3-phosphate dehydrogenase [NAD(+)] to synthesize sn-glycerol 3-phosphate. Second, the mitochondrial outer membrane enzyme glycerol-3-phosphate acyltransferase esterifies an acyl-group to the sn-1 position of sn-glycerol 3-phosphate to form 1-acyl-sn-glycerol 3-phosphate (lysophosphatidic acid or LPA). The next three steps are localized to the endoplasmic reticulum membrane. The enzyme 1-acyl-sn-glycerol-3-phosphate acyltransferase converts LPA into phosphatidic acid (1,2-diacyl-sn-glycerol 3-phosphate) by esterifying an acyl-group to the sn-2 position of the glycerol backbone. Next, magnesium-dependent phosphatidate phosphatase catalyzes the conversion of phosphatidic acid into diacylglycerol. Last, the enzyme diacylglycerol O-acyltransferase synthesizes triacylglycerol from diacylglycerol and a fatty acyl-CoA.

Proteins
Glycerol-3-phosphate acyltransferase 1, mitochondrial (GPAM, Q9HCL2); Glycerol-3-phosphate dehydrogenase [NAD(+)], cytoplasmic (GPD1, P21695); 1-acyl-sn-glycerol-3-phosphate acyltransferase alpha (AGPAT1, Q99943); Diacylglycerol O-acyltransferase 1 (DGAT1, O75907); Phosphatidate phosphatase LPIN1 (LPIN1, Q14693)

Metabolites
Coenzyme A; DG(i-22:0/i-17:0/0:0); Dihydroxyacetone phosphate; Glycerol 3-phosphate; Hydrogen Ion; Isodocosanoyl-CoA; Isoheptadecanoyl-CoA; Isononadecanoyl-CoA; LPA(i-22:0/0:0); NAD; NADH; PA(i-22:0/i-17:0); Phosphate; TG(i-22:0/i-17:0/i-19:0); Water

Steps
1. NADH + Dihydroxyacetone phosphate + Hydrogen Ion => NAD + Glycerol 3-phosphate; catalyst: Glycerol-3-phosphate dehydrogenase [NAD(+)], cytoplasmic (GPD1)
2. Isodocosanoyl-CoA + Glycerol 3-phosphate => Coenzyme A + LPA(i-22:0/0:0); catalyst: Glycerol-3-phosphate acyltransferase 1, mitochondrial (GPAM)
3. LPA(i-22:0/0:0) + Isoheptadecanoyl-CoA => Coenzyme A + PA(i-22:0/i-17:0); catalyst: 1-acyl-sn-glycerol-3-phosphate acyltransferase alpha (AGPAT1)
4. Water + PA(i-22:0/i-17:0) => DG(i-22:0/i-17:0/0:0) + Phosphate; catalyst: Phosphatidate phosphatase LPIN1 (LPIN1)
5. Isononadecanoyl-CoA + DG(i-22:0/i-17:0/0:0) => Coenzyme A + TG(i-22:0/i-17:0/i-19:0); catalyst: Diacylglycerol O-acyltransferase 1 (DGAT1)

Linked pathways
Glycolysis via Dihydroxyacetone phosphate

References
PMID 18238778, PMID 21873652, PMID 16214399, PMID 8944226, PMID 24549054, PMID 7772607, PMID 14702039, PMID 17974005